The Consensus Genome-Scale Metabolic Model of Yeast (hongzhonglu/digital_cell_course): Amino sugar and nucleotide sugar metabolism
Organism: Saccharomyces cerevisiae S288C
8 reactions and 10 genes.

1. chitin synthase, EC 2.4.1.16
   UDP-N-acetyl-alpha-D-glucosamine → chitin + H+ + UDP  (cytoplasm)
   Genes: CHS3 or CHS2 or CHS1
   Evidence: PMID 16408321

2. [1,4-(N-Acetyl-beta-D-glucosaminyl)]n glycanohydrolase, EC 3.2.1.14
   chitin + H2O ⇌ N-Acetyl-D-glucosamine  (cytoplasm)
   Genes: CTS2 or CTS1
   Note: added after new annotation (PR #142)

3. phosphoglucosamine mutase, EC 5.4.2.3
   alpha-D-glucosamine 1-phosphate ⇌ alpha-D-glucosamine 6-phosphate  (cytoplasm)
   Genes: PCM1
   Evidence: PMID 8174553

4. glucosamine-6-phosphate deaminase
   alpha-D-glucosamine 6-phosphate + H2O → ammonium + D-fructose 6-phosphate  (cytoplasm)
   Evidence: PMID 369615

5. N-acetylglucosamine-6-phosphate synthase, EC 2.3.1.4
   acetyl-CoA + alpha-D-glucosamine 6-phosphate → coenzyme A + H+ + N-acetyl-D-glucosamine 6-phosphate  (cytoplasm)
   Genes: GNA1
   Evidence: PMID 9867860
   Note: alternative MetaNetX ID MNXR124394 (PR #220) | rxnDirection curated (PR #227)

6. phosphoacetylglucosamine mutase, EC 5.4.2.3
   N-acetyl-D-glucosamine 6-phosphate ⇌ N-acetyl-alpha-D-glucosamine 1-phosphate  (cytoplasm)
   Genes: PCM1
   Evidence: PMID 8174553

7. NADH:ferricytochrome-b5 oxidoreductase, EC 1.6.2.2
   NADH + 2 Ferricytochrome b5 ⇌ H+ + NAD + 2 Ferrocytochrome b5  (endoplasmic reticulum membrane)
   Genes: CBR1 or PGA3
   Note: added after new annotation (PR #142)

8. NADH-cytochrome b5 reductase 1 (EC 1.6.2.2) (Microsomal cytochrome b reductase) (P35)
   NADH + 2 Ferricytochrome b5 ⇌ H+ + NAD + 2 Ferrocytochrome b5  (mitochondrion)
   Genes: CBR1 or MCR1 or PGA3
   Note: added after new annotation (PR #142)

Genes: CHS3, CHS2, CHS1, GNA1, PCM1, CBR1, PGA3, MCR1, CTS2, CTS1